protein (wtscott31/megasphaera-mjr8396c-gem): tetrahydrofolate biosynthesis II
Organism: an organism or community that the file does not name
4 reactions and 2 genes.

1. 10-Formyltetrahydrofolate:L-glutamate ligase (ADP-forming), EC 6.3.2.12
   ATP + L-Glutamate + 10-Formyltetrahydrofolate -> Phosphate + H+ + ADP + 10-Formyl-THF-L-glutamate  (cytosol)
   Genes: WP_080548140.1

2. 2-amino-4-hydroxy-6-hydroxymethyl-7,8-dihydropteridine:4-aminobenzoate 2-amino-4-hydroxydihydropteridine-6-methenyltransferase, EC 2.5.1.15
   ABEE + 6-hydroxymethyl dihydropterin -> H2O + Dihydropteroate  (cytosol)
   Genes: WP_003808269.1

3. 7,8-dihydropteroate:L-glutamate ligase (ADP-forming), EC 6.3.2.12
   ATP + L-Glutamate + Dihydropteroate -> Phosphate + H+ + ADP + Dihydrofolate  (cytosol)
   Genes: WP_080548140.1

4. 2-amino-4-hydroxy-6-hydroxymethyl-7,8-dihydropteridine-diphosphate:4-aminobenzoate 2-amino-4-hydroxydihydropteridine-6-methenyltransferase, EC 2.5.1.15
   ABEE + 2-Amino-4-hydroxy-6-hydroxymethyl-7-8-dihydropteridinediphosphate -> PPi + H+ + Dihydropteroate  (cytosol)
   Genes: WP_003808269.1

Genes: WP_080548140.1, WP_003808269.1